One subsystem of SRR9206344.asm1 (Gibbons-Lab/2021_microbiome_course_data), a genome-scale metabolic model of an organism or community that the file does not name: 29 reactions and 36 genes.
The model file names no subsystems; reactions are grouped by the subsystem or pathway that their identifiers have in BiGG, VMH, KEGG or MetaCyc, so a group may be only a fragment of its pathway.

1. Alcohol dehydrogenase (ethanol, NADP), EC 1.1.1.1, 1.1.1.184, 1.1.1.2, 1.1.1.21, 1.1.1.71
   Ethanol + NADP+ ⇌ Acetaldehyde + H+ + NADPH  (cytosol)
   Genes: k141_1_54
   KEGG R00746; MetaNetX MNXR95726

2. Enolase, EC 4.2.1.11
   D-Glycerate 2-phosphate ⇌ H2O + Phosphoenolpyruvate  (cytosol)
   Genes: k141_48_301
   Rhea 10164, 10165; KEGG R00658; MetaNetX MNXR97932

3. Pyruvate kinase, EC 2.7.1.40
   ADP + H+ + Phosphoenolpyruvate → ATP + Pyruvate  (cytosol)
   Genes: k141_11_8 or k141_13_57
   Rhea 18157, 18158; KEGG R00200; MetaNetX MNXR103371

4. L-lactate dehydrogenase, EC 1.1.1.27
   L-Lactate + NAD+ ⇌ H+ + NADH + Pyruvate  (cytosol)
   Genes: k141_48_322
   Rhea 23444, 23445; KEGG R00703; MetaNetX MNXR101040

5. Pyruvate dehydrogenase, EC 1.2.1.51, 1.2.4.1, 1.8.1.4, 2.3.1.12
   CoA + NAD+ + Pyruvate → Acetyl-CoA + CO2 + NADH  (cytosol)
   Genes: k141_23_1 or k141_42_172
   Rhea 28042, 28043; KEGG R00209; MetaNetX MNXR102425

6. Pyruvate-ferredoxin oxidoreductase, EC 1.2.7.1, 1.2.7.11
   CoA + 2 Oxidized ferredoxin + Pyruvate → Acetyl-CoA + CO2 + 2 Reduced ferredoxin + H+  (cytosol)
   Genes: k141_13_28 or (k141_13_28 and k141_42_154 and k141_42_155 and k141_42_156)
   KEGG R01196; MetaNetX MNXR103066

7. Phosphoenolpyruvate synthase, EC 2.7.9.2
   ATP + H2O + Pyruvate → AMP + 2 H+ + Phosphoenolpyruvate + Phosphate  (cytosol)
   Genes: k141_31_62
   Rhea 11364, 11365; KEGG R00199; MetaNetX MNXR103140

8. Glucose-1-phosphatase, EC 3.1.3.10
   D-Glucose 1-phosphate + H2O → D-Glucose + Phosphate  (cytosol)
   Genes: k141_28_20
   Rhea 19933, 19934; KEGG R00304; MetaNetX MNXR99844

9. Aldose 1-epimerase (glucose)
   D-Glucose (glc__bD_c) ⇌ D-Glucose (glc__D_c)  (cytosol)
   Genes: k141_38_22
   MetaNetX MNXR138465

10. Hexokinase (D-glucose:ATP), EC 2.7.1.1, 2.7.1.2
   ATP + D-Glucose → ADP + D-Glucose 6-phosphate + H+  (cytosol)
   Genes: k141_48_38 or k141_68_3
   Rhea 17825, 17826; KEGG R00299; MetaNetX MNXR100612

11. Glucose-6-phosphate phosphatase, EC 3.1.3.58, 3.1.3.9
   D-Glucose 6-phosphate + H2O → D-Glucose + Phosphate  (cytosol)
   Genes: k141_28_20
   Rhea 16689, 16690; KEGG R00303; MetaNetX MNXR99912

12. Glucose-6-phosphate isomerase, EC 5.3.1.9
   D-Glucose 6-phosphate ⇌ D-Fructose 6-phosphate  (cytosol)
   Genes: k141_1_188
   MetaNetX MNXR102535

13. Fructose 6-phosphate aldolase, EC 4.1.2
   D-Fructose 6-phosphate ⇌ Dihydroxyacetone + Glyceraldehyde 3-phosphate  (cytosol)
   Genes: k141_34_1
   Rhea 28002, 28003; MetaNetX MNXR99075

14. Fructose-bisphosphate aldolase, EC 4.1.2.13
   D-Fructose 1,6-bisphosphate ⇌ Dihydroxyacetone phosphate + Glyceraldehyde 3-phosphate  (cytosol)
   Genes: k141_42_118 or k141_48_213
   Rhea 14729, 14730; KEGG R01068; MetaNetX MNXR99459

15. Triose-phosphate isomerase, EC 5.3.1.1
   Dihydroxyacetone phosphate ⇌ Glyceraldehyde 3-phosphate  (cytosol)
   Genes: k141_29_78 or k141_51_159
   Rhea 18585, 18586; KEGG R01015; MetaNetX MNXR104918

16. Glyceraldehyde-3-phosphate dehydrogenase, EC 1.2.1.12, 1.2.1.59
   Glyceraldehyde 3-phosphate + NAD+ + Phosphate ⇌ 3-Phospho-D-glyceroyl phosphate + H+ + NADH  (cytosol)
   Genes: k141_45_29
   Rhea 10300, 10301; KEGG R01061; MetaNetX MNXR100040

17. Phosphoglycerate kinase, EC 2.7.2.3
   3-Phospho-D-glycerate + ATP ⇌ 3-Phospho-D-glyceroyl phosphate + ADP  (cytosol)
   Genes: k141_29_78
   Rhea 14801, 14802; KEGG R01512; MetaNetX MNXR102538

18. Glucose 6 phosphate isomerase, EC 5.3.1.9
   Beta D glucose 6 phosphate ⇌ D-Fructose 6-phosphate  (cytosol)
   Genes: k141_1_188
   KEGG R03321; MetaNetX MNXR99910

19. Phosphofructokinase, EC 2.7.1.11
   ATP + D-Fructose 6-phosphate → ADP + D-Fructose 1,6-bisphosphate + H+  (cytosol)
   Genes: k141_1_85 or k141_65_39 or (k141_1_85 and k141_65_39)
   Rhea 16109, 16110; MetaNetX MNXR102507

20. Fructose-bisphosphatase, EC 3.1.3.11
   D-Fructose 1,6-bisphosphate + H2O → D-Fructose 6-phosphate + Phosphate  (cytosol)
   Genes: k141_13_34
   Rhea 11064, 11065; MetaNetX MNXR99465

21. Glucose-6-phosphateisomerase,glycosome
   Alpha-D-glucose 6 phosphate ⇌ D-Fructose 6-phosphate  (cytosol)
   Genes: k141_1_188

22. Phosphofructokinase (ppi-dependent, EC 2.7.1.90
   D-Fructose 1,6-bisphosphate + H+ + Phosphate → D-Fructose 6-phosphate + Diphosphate  (cytosol)
   Genes: k141_65_39
   Rhea 13613, 13614; MetaNetX MNXR102512

23. Glucose-1-phosphatase, EC 3.1.3.10
   D-Glucose 1-phosphate + H2O → D-Glucose + Phosphate  (periplasm)
   Genes: k141_67_44
   Rhea 19933, 19934; KEGG R00304; MetaNetX MNXR99844

24. Glycine-cleavage complex, EC 1.8.1.4
   Dihydrolipolprotein H2S2X + NAD+ → H+ + Lipoylprotein S2X + NADH  (cytosol)
   Genes: k141_23_1 or k141_42_172 or (k141_23_1 and k141_42_172) or (k141_42_172 and k141_48_262 and k141_48_323)
   KEGG R03815; MetaNetX MNXR100069

25. Phosphoenolpyruvate carboxykinase (GTP), EC 4.1.1.32
   GTP + Oxaloacetate → CO2 + GDP + Phosphoenolpyruvate  (cytosol)
   Genes: k141_48_74
   Rhea 10388, 10389; KEGG R00431; MetaNetX MNXR102487

26. Phosphoglucomutase, EC 5.4.2.2, 5.4.2.5
   D-Glucose 1-phosphate ⇌ Alpha-D-glucose 6 phosphate  (cytosol)
   Genes: k141_42_188
   Rhea 23536, 23537; KEGG R00959; MetaNetX MNXR102528

27. Phosphoglycerate mutase, EC 5.4.2.1, 5.4.2.11, 5.4.2.12
   D-Glycerate 2-phosphate ⇌ 3-Phospho-D-glycerate  (cytosol)
   Genes: k141_42_116 or k141_66_46
   Rhea 15901, 15902; KEGG R01518; MetaNetX MNXR102547

28. 1,4-alpha-glucan branching enzyme (glycogen -> bglycogen), EC 2.4.1.18
   Glycogen C6H10O5 → Branching glycogen  (cytosol)
   Genes: k141_16_12 or k141_65_141
   MetaNetX MNXR100155

29. Glycogen debranching enzyme (bglycogen -> glycogen), EC 2.4.1.18
   Branching glycogen → Glycogen C6H10O5  (cytosol)
   Genes: k141_51_187
   MetaNetX MNXR100155

Subsystem: Glycolysis / Gluconeogenesis